Alginate biosynthesis in an organism or community that the file does not name
Subsystem of SRR9205972.asm1 (Gibbons-Lab/2021_microbiome_course_data), a genome-scale metabolic model of an organism or community that the file does not name. It holds 4 reactions and 2 genes.
The model file names no subsystems; reactions are grouped by the subsystem or pathway that their identifiers have in BiGG, VMH, KEGG or MetaCyc, so a group may be only a fragment of its pathway.

reaction | equation | compartment | EC | gene rule | PMID
GDPMANNDH: GDP mannose 6 dehydrogenase | GDP-D-mannose + H2O + 2 Nicotinamide adenine dinucleotide → GDP D mannuronate + 3 H+ + 2 Nicotinamide adenine dinucleotide - reduced | cytosol | - | k141_71_50 | -
PALGSKT: Prealginate biosynthesis from KT2440 | 5 GDP D mannuronate [cytosol] + H2O [cytosol] → 5 GDP [cytosol] + 5 H+ [periplasm] + Prealginate KT2440 beta 1 4 linked copolymers of beta D mannuronic acid 5 units [periplasm] | several | - | - | -
ALGAC5: O Acetylation of Alginate  5 units   acetyl coa dependent | 5 Acetyl-CoA [cytosol] + Prealginate KT2440 beta 1 4 linked copolymers of beta D mannuronic acid 5 units [periplasm] → Alginate 5 units of D mannuronate completelly acetylated [periplasm] + 5 Coenzyme A [cytosol] | several | - | k141_69_162 | -
ALGSex6: Alginate secretion  AlgE dependent | Alginate 5 units of D mannuronate completelly acetylated [periplasm] → Alginate 5 units of D mannuronate completelly acetylated [extracellular space] | several | - | - | -